Fatty acid biosynthesis in Gardnerella vaginalis JCP7275
Subsystem of 1261057.4 (emmamglass/Gardnerella_Pangenome), a genome-scale metabolic model of Gardnerella vaginalis JCP7275. It holds 10 reactions and 5 genes.
The model file names no subsystems; reactions are grouped by the subsystem or pathway that their identifiers have in BiGG, VMH, KEGG or MetaCyc, so a group may be only a fragment of its pathway.
Identifiers like gvg:HMPREF0421_20805 are KEGG genes, often of other species, which seem to stand in for this genome's matching genes.

1. Acyl-Coenzyme A Ligase, EC 6.2.1.3
   Palmitate + ATP + CoA => Palmitoyl-CoA + PPi + AMP + H+  (cytosol)
   Genes: gvg:HMPREF0421_20805 or gvh:HMPREF9231_0834 or gvh:HMPREF9231_0620

2. ACCOACr, EC 6.4.1.2
   ATP + Acetyl-CoA + H2CO3 => Malonyl-CoA + ADP + Phosphate + H+  (cytosol)
   Genes: gvg:HMPREF0421_21230

3. (3R)-3-Hydroxypalmitoyl-[acyl-carrier-protein]:NADP+ oxidoreductase, EC 1.1.1.100, 2.3.1.85, 2.3.1.86
   R-3-hydroxypalmitoyl-acyl-carrierprotein- + NADP + 2 H+ <=> 3-oxohexadecanoyl-acp + NADPH  (cytosol)
   Genes: gvh:HMPREF9231_0565

4. 3-Oxo-Dodecanoyl-[Acyl-Carrier Protein] Reductase, EC 1.1.1.100, 2.3.1.85, 2.3.1.86
   D-3-Hydroxydodecanoyl-[acp] + NADP <=> 3-oxododecanoyl-acp + NADPH  (cytosol)
   Genes: gvh:HMPREF9231_0565

5. (3R)-3-Hydroxydecanoyl-[acyl-carrier-protein]:NADP+ oxidoreductase, EC 1.1.1.100, 2.3.1.85, 2.3.1.86
   (R)-3-Hydroxydecanoyl-[acyl-carrier protein] + NADP <=> 3-oxodecanoyl-acp + NADPH + H+  (cytosol)
   Genes: gvh:HMPREF9231_0565

6. 3-oxoacyl-[acyl-carrier-protein] reductase, EC 1.1.1.100
   3-Oxostearoyl-[acp] + NADPH + H+ <=> 3-Hydroxystearoyl-[acp] + NADP  (cytosol)
   Genes: gvh:HMPREF9231_0565

7. (3R)-3-Hydroxybutanoyl-[acyl-carrier protein]:NADP+ oxidoreductase, EC 1.1.1.100, 2.3.1.85, 2.3.1.86
   (R)-3-Hydroxybutanoyl-[acyl-carrier protein] + NADP <=> Acetoacetyl-ACP + NADPH  (cytosol)
   Genes: gvh:HMPREF9231_0565

8. 3-Oxo-Meristoyl-[Acyl-Carrier Protein] Reductase, EC 1.1.1.100, 2.3.1.85, 2.3.1.86
   HMA + NADP <=> 3-oxotetradecanoyl-acp + NADPH  (cytosol)
   Genes: gvh:HMPREF9231_0565

9. (3R)-3-Hydroxyoctanoyl-[acyl-carrier-protein]:NADP+ oxidoreductase, EC 1.1.1.100, 2.3.1.85, 2.3.1.86
   (R)-3-Hydroxyoctanoyl-[acyl-carrier protein] + NADP <=> 3-oxooctanoyl-acp + NADPH + H+  (cytosol)
   Genes: gvh:HMPREF9231_0565

10. 3-Hydroxyhexanoyl-[Acyl-Carrier Protein] Reductase, EC 1.1.1.100, 2.3.1.85, 2.3.1.86
   D-3-Hydroxyhexanoyl-[acp] + NADP <=> 3-Oxohexanoyl-[acp] + NADPH  (cytosol)
   Genes: gvh:HMPREF9231_0565

Genes: gvg:HMPREF0421_20805, gvh:HMPREF9231_0834, gvh:HMPREF9231_0620, gvg:HMPREF0421_21230, gvh:HMPREF9231_0565